SRR9274701.asm1 (Gibbons-Lab/2021_microbiome_course_data), a genome-scale metabolic model of an organism or community that the file does not name: subsystems with one or two reactions
The model file names no subsystems; reactions are grouped by the subsystem or pathway that their identifiers have in BiGG, VMH, KEGG or MetaCyc, so a group may be only a fragment of its pathway.

1. R Propane 1 2 diol dehydratase
   (R)-Propane-1,2-diol -> H2O + Propanal  (cytosol)
Subsystem: 1 2 Propanediol Catabolism

1. 2-dehydropantoate formaldehyde-lyase (3-methyl-2-oxobutanoate-forming), EC 2.1.2.11, 4.1.2.12
   2-Dehydropantoate <-> 3-Methyl-2-oxobutanoate + Formaldehyde  (cytosol)
Subsystem: Pantothenate and CoA biosynthesis

1. 2 succinyl 6 hydroxy 2 4 cyclohexadiene 1 carboxylate synthase, EC 2.2.1.9, 2.5.1.64, 4.1.1.71, 4.1.3.-, 4.2.99.20
   2-Oxoglutarate + H+ + Isochorismate <-> 2-Succinyl-6-hydroxy-2,4-cyclohexadiene-1-carboxylate + CO2 + Pyruvate  (cytosol)
2. R05611
   All-trans-Heptaprenyl diphosphate + Isopentenyl diphosphate -> All-trans-Octaprenyl diphosphate + Diphosphate  (cytosol)
Subsystem: Ubiquinone and other terpenoid-quinone biosynthesis

1. 3-Aminopropanoate 2-oxoglutarate aminotransferase
   2-Oxoglutarate + Beta-Alanine <-> L-Glutamate + Malonate semialdehyde  (cytosol)
   Genes: k141_7_19
2. Aspartate 4-decarboxylase, EC 4.1.1.12
   L-Aspartate + H+ -> L-Alanine + CO2  (cytosol)
   Genes: k141_42_15
Subsystem: Alanine, aspartate and glutamate metabolism

1. 3-oxoadipate CoA-transferase, EC 2.8.3.6
   3-Oxoadipate + Succinyl-CoA -> 3-Oxoadipyl-CoA + Succinate  (cytosol)
Subsystem: Aromatic Compounds Degradation, B Ketoadipate pathway

1. 3-oxoadipyl-CoA thiolase, EC 2.3.1.16, 2.3.1.174
   CoA + 3-Oxoadipyl-CoA -> Acetyl-CoA + Succinyl-CoA  (cytosol)
Subsystem: Benzoate degradation

1. 4-Aminobutyraldehyde:NAD+ oxidoreductase, EC 1.2.1.3
   4-Aminobutanal + H2O + NADP+ <-> 4-Aminobutanoate + 2 H+ + NADPH  (cytosol)
   Genes: k141_22_168
Subsystem: Urea cycle and metabolism of amino groups

1. Aldehyde dehydrogenase  4 hydroxyphenylacetaldehyde  NAD, EC 1.2.1.53
   4-Hydroxyphenylacetaldehyde + H2O + NAD+ <-> 4-Hydroxyphenylacetate + 2 H+ + NADH  (cytosol)
   Genes: k141_22_168
Subsystem: Aromatic Acid Breakdown

1. Phosphoacetylglucosamine mutase, EC 5.4.2.3
   N-Acetyl-D-glucosamine 6-phosphate <-> N-Acetyl-D-glucosamine 1-phosphate  (cytosol)
   Genes: k141_62_23
Subsystem: Aminosugars metabolism

1. Acid phosphatase (FMN), EC 3.1.3.102, 3.1.3.2
   FMN C17H19N4O9P + H2O -> Phosphate + Riboflavin C17H20N4O6  (cytosol)
   Genes: k141_41_69
2. Diaminohydroxyphosphoribosylaminopyrimidine deaminase
   2 5 Diamino 6 hydroxy 4 5 phosphoribosylamino pyrimidine + H2O + H+ -> 5-Amino-6-(5'-phosphoribosylamino)uracil + Ammonium  (cytosol)
   Genes: k141_2_18
Subsystem: Riboflavin metabolism

1. O3-Acetyl-L-serine acetate-lyase (adding hydrogen sulfide), cytosol, EC 2.5.1.47
   O-Acetyl-L-serine + Selenide -> Acetate + Selenocysteine  (cytosol)
   Genes: k141_62_54
2. Selenocysteine lyase (nadph)
   NADPH + Selenocysteine -> L-Alanine + NADP+ + Selenide  (cytosol)
   Genes: k141_38_68
Subsystem: Selenoamino acid metabolism

1. Acetoin dehydrogenase
   R Acetoin + CoA + NAD+ -> Acetaldehyde + Acetyl-CoA + H+ + NADH  (cytosol)
   Genes: k141_38_103
Subsystem: Alternate Carbon, Butanediol Metabolism

1. Acylphosphatase (2), EC 3.6.1.7
   Acetyl phosphate + H2O -> Acetate + H+ + Phosphate  (cytosol)
   Genes: k141_3_181
Subsystem: Pyruvate Met

1. 2 aminoethylphosphonate pyruvate transaminase, EC 2.6.1.37
   2-Aminoethylphosphonate + Pyruvate -> Phosphonoacetaldehyde + L-Alanine + H+  (cytosol)
Subsystem: aminophosphonate metabolism

1. 4 amino 5 hydroxymethyl 2 methylpyrimidine synthetase
   5-amino-1-(5-phospho-D-ribosyl)imidazole + H2O -> 4-Amino-5-hydroxymethyl-2-methylpyrimidine + Glycolaldehyde + 0.5 O2 + Phosphate  (cytosol)
   Genes: k141_33_147
Subsystem: Coenzymes and prosthetic groups

1. O-aceytlhomoserine thiol lyase
   O Acetyl L homoserine + Hydrogen sulfide -> Acetate + L-Homocysteine + H+  (cytosol)
   Genes: k141_9_10
Subsystem: Amino acid metabolism: Cysteine and Methionine metabolism

1. Phosphoribosylaminoimidazole carboxylase, EC 4.1.1.21
   5-amino-1-(5-phospho-D-ribosyl)imidazole + CO2 <-> 5-amino-1-(5-phospho-D-ribosyl)imidazole-4-carboxylate + H+  (cytosol)
   Genes: k141_22_173 or k141_22_174 or (k141_22_173 and k141_22_174)
Subsystem: IMP Biosynthesis

1. Branched-chain-amino-acid transaminase
   (S)-3-Methyl-2-oxopentanoate + L-Glutamate <-> 2-Oxoglutarate + L-Isoleucine  (cytosol)
   Genes: k141_38_85
2. D-alanine transaminase, EC 2.6.1.21
   2-Oxoglutarate + D-Alanine <-> D-Glutamate + Pyruvate  (cytosol)
   Genes: k141_3_51
Subsystem: Stickland Reaction

1. Alcohol dehydrogenase  glycerol  NADP, EC 1.1.1.2, 1.1.1.21, 1.1.1.372, 1.1.1.72
   D-Glyceraldehyde + H+ + NADPH <-> Glycerol + NADP+  (cytosol)
   Genes: k141_18_7 or k141_22_156 or k141_31_5 or k141_3_183 or k141_41_154 or k141_41_63
2. D-Glyceraldehyde dehydrogenase, EC 1.2.1.3
   D-Glyceraldehyde + H2O + NAD+ -> (R)-Glycerate + 2 H+ + NADH  (cytosol)
   Genes: k141_22_168
Subsystem: Glycerolipid metabolism

1. ALDH_1
   H2O + (S)-Methylmalonate semialdehyde + NAD+ <-> 2 H+ + Methylmalonate + NADH  (cytosol)
2. GCDH
   Glutaryl-CoA mitochondria <-> Crotonoyl-CoA + CO2 + H+  (cytosol)
Subsystem: Lysine degradation

1. Amidase, EC 3.5.1.4
   Acetamide + H2O -> Acetate + Ammonium  (cytosol)
   Genes: k141_23_62 or k141_34_10
2. Choline dehydrogenase, EC 1.1.1.1
   Choline + NAD+ -> Betaine aldehyde + H+ + NADH  (cytosol)
   Genes: k141_41_154 or k141_41_63
Subsystem: Other Amino Acid Metabolism

1. S-adenosylmethione:2-demthylmenaquinone methyltransferase (menaquinone 8)
   2-Demethylmenaquinone 8 + S-Adenosyl-L-methionine + H+ -> S-Adenosyl-L-homocysteine + Menaquinol 8  (cytosol)
Subsystem: Ubiquinone Biosynthesis

1. Anthranilate synthase 2, EC 4.1.3.27
   Chorismate + Ammonium -> Anthranilate + H2O + H+ + Pyruvate  (cytosol)
   Genes: k141_58_30 or k141_8_19 or (k141_58_30 and k141_8_19)
Subsystem: Phenylalanine, tyrosine and tryptophan biosynthesis

1. B alanine pyruvate aminotransferase, EC 2.6.1.18
   Beta-Alanine + Pyruvate <-> L-Alanine + Malonate semialdehyde  (cytosol)
   Genes: k141_7_19
Subsystem: beta-Alanine metabolism

1. ATP:pantetheine-4'-phosphate adenylyltransferase, EC 2.7.7.3
   ATP + H+ + Pantetheine 4'-phosphate -> Dephospho-CoA + Diphosphate  (cytosol)
   Genes: k141_55_33
Subsystem: Cofactor and Prosthetic Group Biosynthesis, Pantothenate and CoA Biosynthesis

1. Beta Alaninamide amidohydrolase
   Beta Alaninamide + H2O -> Beta-Alanine + Ammonium  (cytosol)
   Genes: k141_34_10
Subsystem: Alternate Carbon and Nitrogen source, Dipeptide Metabolism

1. Beta glucosidase  periplasmic
   Cellobiose + H2O -> 2 D-Glucose  (periplasm)
   Genes: k141_42_30
Subsystem: Cell Envelope Biosynthesis, Cellulose Metabolism

1. Choline dehydrogenase  FAD dependent, EC 1.1.99.1
   Choline + FAD -> Betaine aldehyde + FADH2  (cytosol)
   Genes: k141_41_32
Subsystem: Other function

1. MNXR26399
   Carbon monoxide + 2 Oxidized ferredoxin + H2O <-> CO2 + 2 Reduced ferredoxin + 2 H+  (cytosol)
Subsystem: Carbon metabolism

1. DABA aminotransferase
   L-2,4-Diaminobutanoate + 2-Oxoglutarate + H+ <-> L-Aspartate 4-semialdehyde + L-Glutamate  (cytosol)
   Genes: k141_7_19
Subsystem: Alternate Carbon and Nitrogen source, Ectoine Metabolism

1. Dihydrofolate reductase (NAD+), EC 1.5.1.3
   7,8-Dihydrofolate + H+ + NADH -> NAD+ + 5,6,7,8-Tetrahydrofolate  (cytosol)
   Genes: k141_41_71
2. Glycine cleavage complex, EC 2.1.2.10
   S Aminomethyldihydrolipoylprotein CH6NS2X + 5,6,7,8-Tetrahydrofolate -> Dihydrolipolprotein H2S2X + 5,10-Methylenetetrahydrofolate + Ammonium  (cytosol)
Subsystem: One carbon pool by folate

1. Dihydropyrimidinase (5,6-dihydrouracil), EC 3.5.2.2
   5,6-dihydrouracil + H2O -> N-Carbamoyl-beta-alanine + H+  (cytosol)
2. Dihydrouracil dehydrogenase (NADP), EC 1.3.1.2
   5,6-dihydrouracil + NADP+ <-> H+ + NADPH + Uracil  (cytosol)
   Genes: k141_18_24 or (k141_18_24 and k141_23_193)
Subsystem: Pyrimidine catabolism

1. 2 5 diketo D gluconate reductase
   2,5-diketo-D-gluconate + H+ + NADPH -> 2-Dehydro-D-gluconate + NADP+  (cytosol)
   Genes: k141_3_183
2. Glucoronate dehydrogenase
   D-Glucuronate + H2O + NAD+ <-> D-Glucarate + 2 H+ + NADH  (cytosol)
Subsystem: Alternate Carbon, Ascorbate and Aldarate Metabolism

1. Methionine racemase
   L-Methionine <-> D-Methionine  (cytosol)
Subsystem: Alternate Carbon and Nitrogen source, D Amino acids Metabolism

1. Enolase-phosphatase E1, EC 3.1.3.77
   2,3-diketo-5-methylthio-1-phosphopentane + H2O -> 1,2-Dihydroxy-5-(methylthio)pent-1-en-3-one + Phosphate  (cytosol)
Subsystem: Methionine Salvage

1. FMN reductase  NADPH dependent
   FMN C17H19N4O9P + H+ + NADPH -> Flavin mononucleotide reduced C17H21N4O9P + NADP+  (cytosol)
Subsystem: Membrane bioenergetics

1. Farnesyltranstransferase, EC 2.5.1.29
   Farnesyl diphosphate + Isopentenyl diphosphate -> Geranylgeranyl diphosphate + Diphosphate  (cytosol)
   Genes: k141_33_133 or k141_3_56
2. Hydroxymethylglutaryl CoA synthase, EC 2.3.3.10
   Acetoacetyl-CoA + Acetyl-CoA + H2O -> CoA + H+ + Hydroxymethylglutaryl CoA  (cytosol)
Subsystem: Cholesterol metabolism

1. Glyceraldehyde-3-phosphate dehydrogenase
   Glyceraldehyde 3-phosphate + NAD+ + Phosphate -> 3-Phospho-D-glyceroyl phosphate + NADH + H+  (cytosol)
   Genes: k141_3_120
2. D-ribulokinase (reversible)
   ATP + D-Ribulose -> ADP + D-Ribulose 5-phosphate + H+  (cytosol)
Subsystem: Energy Production and Conversion

1. Glucan hydrolysis by beta-1,4- and beta-1,3 glucosidase
   Beta-1,3/1,4-glucan (Barley, n=4, Glc beta1->3,4 Glc) + 3 H2O -> 4 D-Glucose  (cytosol)
   Genes: k141_42_30 or k141_42_52
2. Glucan hydrolysis by beta-1,4- and beta-1,3 glucosidase
   Beta-1,3/1,4-glucan (Barley, n=6, Glc beta1->3,4 Glc) + 5 H2O -> 6 D-Glucose  (cytosol)
   Genes: k141_42_30 or k141_42_52
Subsystem: Glucan Metabolism

1. Glutathione peridoxase, EC 1.11.1.9
   2 Reduced glutathione + Hydrogen peroxide -> Oxidized glutathione + 2 H2O  (cytosol)
   Genes: k141_7_12
Subsystem: Glutathione metabolism

1. Bidirectional [NiFe] Hydrogenase, EC 1.12.1.3, 1.12.1.5
   H+ + NADPH <-> Hydrogen + NADP+  (cytosol)
Subsystem: Hydrogen production

1. 3 hydroxyacyl CoA dehydrogenase
   3-Hydroxy-2-methylpropanoate + NAD+ -> H+ + S Methylmalonate semialdehyde + NADH  (cytosol)
2. B-ketoacyl synthetase (n-C14:0), EC 2.3.1.41
   Acetyl-CoA + 17 H+ + 6 Malonyl CoA + 12 NADPH -> 6 CO2 + 7 CoA + 5 H2O + 12 NADP+ + Tetradecanoate (n-C14:0)  (cytosol)
   Genes: k141_23_157
Subsystem: Lipids

1. 3-hydroxyadipyl-CoA dehydrogenase
   (3S)-3-Hydroxyadipyl-CoA -> Hydrogen + 3-Oxoadipyl-CoA  (cytosol)
   Genes: k141_33_93
Subsystem: Phenylacetyl-CoA pathway

1. 3-Mercaptopyruvate:Cyanide Sulfurtransferase
   Mercaptopyruvate + Sulfite -> Pyruvate + Thiosulfate  (cytosol)
Subsystem: Sulfite metabolism

1. Isocitrate dehydrogenase (NAD), EC 1.1.1.286, 1.1.1.41
   Isocitrate + NAD+ <-> 2-Oxoglutarate + CO2 + NADH  (cytosol)
   Genes: k141_54_14
Subsystem: Citrate cycle (TCA cycle)

1. B-ketoacyl synthetase (palmitate, n-C16:0), EC 2.3.1.41, 2.3.1.85
   Acetyl-CoA + 20 H+ + 7 Malonyl CoA + 14 NADPH -> 7 CO2 + 8 CoA + 6 H2O + Hexadecanoate (n-C16:0) + 14 NADP+  (cytosol)
   Genes: k141_23_157
Subsystem: Fatty acid elongation

1. R00457
   2-Oxoglutarate + L-Lysine <-> L 2 Aminoadipate 6 semialdehyde + L-Glutamate  (cytosol)
Subsystem: L-alpha-aminoadipic acid (L-AAA) biosynthesis

1. Laminaribiase
   H2O + Laminaribiose -> 2 D-Glucose  (cytosol)
   Genes: k141_42_30 or k141_42_52
Subsystem: Laminarine Metabolism

1. Mannase
   H2O + Mannotriose (beta-1,4) -> D-Mannose + Mannobiose (beta-1,4)  (cytosol)
2. Mannase
   H2O + Mannobiose (beta-1,4) -> 2 D-Mannose  (cytosol)
Subsystem: Mannan Metabolism

1. MECDPDH4E
   2-C-methyl-D-erythritol 2,4-cyclodiphosphate + Reduced ferredoxin + H+ <-> Oxidized ferredoxin + 1-hydroxy-2-methyl-2-(E)-butenyl 4-diphosphate + H2O  (cytosol)
   Genes: k141_33_130
2. 2C-methyl-D-erythritol 2,4 cyclodiphosphate dehydratase
   2-C-methyl-D-erythritol 2,4-cyclodiphosphate + NADPH -> 1-hydroxy-2-methyl-2-(E)-butenyl 4-diphosphate + H2O + NADP+  (cytosol)
   Genes: k141_33_130
Subsystem: Terpenoid backbone biosynthesis

1. 1D-myo-inositol-3-phosphate lyase (isomerizing), EC 5.5.1.4
   D-Glucose 6-phosphate <-> 1D-myo-Inositol 3-phosphate  (cytosol)
2. 1D-myo-Inositol 3-phosphate phosphohydrolase, EC 3.1.3.25
   H2O + 1D-myo-Inositol 3-phosphate -> Myo-Inositol + Phosphate  (cytosol)
   Genes: k141_33_16
Subsystem: Inositol phosphate metabolism

1. Methylmalonate-semialdehyde dehydrogenase (malonic semialdehyde), EC 1.2.1.18, 1.2.1.27
   CoA + Malonate semialdehyde + NAD+ -> Acetyl-CoA + CO2 + NADH  (cytosol)
Subsystem: Inositol Metabolism

1. (S)-Methylmalonate semialdehyde:NAD+ oxidoreductase (CoA-propanoylating), EC 1.2.1.27
   CoA + (S)-Methylmalonate semialdehyde + NAD+ -> CO2 + NADH + Propanoyl-CoA  (cytosol)
2. Propionyl-CoA carboxylase, EC 6.4.1.3
   ATP + Bicarbonate + Propanoyl-CoA -> ADP + H+ + (S)-Methylmalonyl-CoA + Phosphate  (cytosol)
   Genes: k141_41_204 or (k141_41_204 and k141_41_205)
Subsystem: Propanoate metabolism

1. Mannitol dehydrogenase (fructose), EC 1.1.1.11, 1.1.1.67
   D-Mannitol + NAD+ -> D-Fructose + H+ + NADH  (cytosol)
   Genes: k141_41_162
2. Mannitol dehydrogenase, EC 1.1.1.255
   D-Mannitol + NAD+ <-> H+ + D-Mannose + NADH  (cytosol)
   Genes: k141_41_162
Subsystem: Mannitol Metabolism

1. Metanesulfonate reductase  NADPH2, EC 1.8.2.2
   Methanethiol + 3 H2O + 3 NADP+ <-> 4 H+ + Methanesulfonate + 3 NADPH  (cytosol)
2. PAPSSH, EC 3.6.2.2
   2 H+ + Adenosine 3',5'-bisphosphate + Sulfate <-> H2O + 3'-Phosphoadenylyl sulfate  (cytosol)
Subsystem: Sulfur metabolism

1. Nitrite transport, extracellular
   Nitrite [cytosol] <-> Nitrite [extracellular space]
2. Cation Diffusion Facilitator (Cdf) Tcdb:2.A.4.2.3
   Zinc [extracellular space] -> Zinc [cytosol]
   Genes: k141_3_33 or k141_42_42
Subsystem: Channel-type facilitator

1. Ammomnium proton dissociation
   H+ + Ammonia <-> Ammonium  (cytosol)
   Genes: none (spontaneous)
Subsystem: Other

1. Nitrate transport, extracellular
   Nitrate [extracellular space] <-> Nitrate [cytosol]
Subsystem: NO3 transport

1. Nucleoside-triphosphatase (ATP), EC 3.6.1.15, 3.6.1.3, 3.6.1.5, 3.6.1.8, 3.6.3.1, 3.6.3.10, 3.6.3.11, 3.6.3.12, 3.6.3.14, 3.6.3.15, 3.6.3.16, 3.6.3.17, 3.6.3.18, 3.6.3.19, 3.6.3.2, 3.6.3.20, 3.6.3.21, 3.6.3.22, 3.6.3.23, 3.6.3.24, 3.6.3.25, 3.6.3.26, 3.6.3.27, 3.6.3.28, 3.6.3.29, 3.6.3.3, 3.6.3.30, 3.6.3.31, 3.6.3.32, 3.6.3.33, 3.6.3.34, 3.6.3.35, 3.6.3.36, 3.6.3.37, 3.6.3.38, 3.6.3.39, 3.6.3.4, 3.6.3.40, 3.6.3.41, 3.6.3.42, 3.6.3.43, 3.6.3.44, 3.6.3.46, 3.6.3.47, 3.6.3.48, 3.6.3.49, 3.6.3.5, 3.6.3.50, 3.6.3.51, 3.6.3.52, 3.6.3.53, 3.6.3.54, 3.6.3.6, 3.6.3.7, 3.6.3.8, 3.6.3.9, 3.6.4.1, 3.6.4.10, 3.6.4.11, 3.6.4.12, 3.6.4.13, 3.6.4.2, 3.6.4.3, 3.6.4.4, 3.6.4.5, 3.6.4.6, 3.6.4.7, 3.6.4.8, 3.6.4.9
   ATP + H2O -> ADP + H+ + Phosphate  (cytosol)
   Genes: k141_23_164
2. ATP maintenance requirement, EC 3.6.1.15, 3.6.1.3, 3.6.1.5
   ATP + H2O -> ADP + H+ + Phosphate  (cytosol)
Subsystem: Biomass and maintenance functions

1. NTRARz
   Nitrate + Reduced thioredoxin -> H2O + Nitrite + Oxidized thioredoxin  (cytosol)
   Genes: k141_7_12
Subsystem: Nitrite metabolism

1. Ornithine transport via ABC system, EC 3.6.3.21
   ATP [cytosol] + H2O [cytosol] + Ornithine [extracellular space] -> ADP [cytosol] + H+ [cytosol] + Ornithine [cytosol] + Phosphate [cytosol]
   Genes: k141_33_110
Subsystem: ORN transport

1. P52O
   2-Oxoglutarate + Pyridoxamine 5'-phosphate -> D-Glutamate + Pyridoxal 5'-phosphate  (cytosol)
2. Pyridoxine:NADP+ 4-oxidoreductase, EC 1.1.1.65
   H+ + NADPH + Pyridoxal -> NADP+ + Pyridoxine  (cytosol)
   Genes: k141_55_35
Subsystem: Vitamin B6 metabolism

1. Pyruvate carboxylase, EC 6.4.1.1
   ATP + Bicarbonate + Pyruvate -> ADP + H+ + Oxaloacetate + Phosphate  (cytosol)
   Genes: k141_41_205
2. Pyruvate dehydrogenase (dihydrolipoamide dehydrogenase) reversible, EC 1.8.1.4
   Dihydrolipoamide + NAD+ -> H+ + Lipoamide + NADH  (cytosol)
   Genes: k141_22_116 or k141_41_108
Subsystem: TCA cycle

1. Pyruvate dehydrogenase (lipoamide), EC 1.2.4.1
   H+ + Lipoamide + Pyruvate -> S-Acetyldihydrolipoamide + CO2  (cytosol)
   Genes: k141_41_108
2. Pyruvate dehydrogenase (dihydrolipoamide) reversible, EC 2.3.1.12, 2.3.1.168
   S-Acetyldihydrolipoamide + CoA <-> Acetyl-CoA + Dihydrolipoamide  (cytosol)
Subsystem: Gluconeogenesis

1. Phenethylamine oxidase, EC 1.4.3.21, 1.4.3.22, 1.4.3.4, 1.4.3.6
   H2O + O2 + Phenethylamine -> Hydrogen peroxide + Ammonium + Phenylacetaldehyde  (cytosol)
Subsystem: Phenylalanine metabolism

1. Phenethylamine pqq  oxidoreductase  deaminating
   H2O + Phenethylamine + Pyrroloquinoline-quinone -> Ammonium + Phenylacetaldehyde + Reduced pyrroloquinoline-quinone  (periplasm)
Subsystem: Aromatic Compounds Degradation, Phenylacetyl CoA Catabolom

1. Phosphoenolpyruvate carboxylase
   Bicarbonate + Phosphoenolpyruvate -> Oxaloacetate + Phosphate  (cytosol)
   Genes: k141_8_33
Subsystem: Pyruvate metabolism/TCA Reactions

1. PHHL2
   Phosphonoacetaldehyde + H2O + H+ + NAD+ -> NADH + Phosphonoacetate  (cytosol)
   Genes: k141_22_168
2. PHHL
   H2O + Phosphonoacetate <-> Acetate + 3 H+ + Phosphate  (cytosol)
Subsystem: Phosphonate and phosphate metabolism

1. Phosphoketolase (fructose-6-phosphate utilizing)
   D-Fructose 6-phosphate + Phosphate -> Acetyl phosphate + D-Erythrose 4-phosphate + H2O  (cytosol)
   Genes: k141_1_21
Subsystem: Calvin cycle/Pentose phosphate pathway

1. Polyphosphate utilization  GDP dependent
   47 GDP + Polyphosphate 50 -> 47 GTP + Inorganic triphosphate  (cytosol)
   Genes: k141_13_31
2. Polyphosphate kinase  PolyP synthesis
   47 ATP + Inorganic triphosphate <-> 47 ADP + Polyphosphate 50  (cytosol)
   Genes: k141_13_31
Subsystem: Inorganic polyphosphates metabolism

1. Pseudouridylate synthase
   Alpha-D-Ribose 5-phosphate + Uracil -> H2O + Pseudouridine 5 phosphate  (cytosol)
   Genes: k141_33_156 or k141_62_36
Subsystem: Translation

1. Raffinose hydrolyzing enzyme, EC 3.2.1.26
   H2O + Raffinose -> D-Fructose + Melibiose  (cytosol)
   Genes: k141_33_137
Subsystem: Raffinose Metabolism

1. Raffinose hydrolase, EC 3.2.1.26
   H2O + Raffinose -> D-Fructose + Melibiose  (periplasm)
   Genes: k141_33_137
Subsystem: Alternate Carbon source

1. Succinyl-coA reductase (NADPH), EC 1.2.1.76
   H+ + NADPH + Succinyl-CoA <-> CoA + NADP+ + Succinic semialdehyde  (cytosol)
   Genes: k141_41_154
Subsystem: Oxidoreduction of electron transfer metabolites

1. THZSN
   L-Cysteine + 1-deoxy-D-xylulose + L-Tyrosine -> 4-Hydroxy-benzyl alcohol + 4-Methyl-5-(2-hydroxyethyl)-thiazole + CO2 + H2O + 2 H+ + Ammonium + Pyruvate  (cytosol)
   Genes: k141_22_96
Subsystem: Thiamin Biosynthesis

1. UDP-N-acetyl-D-glucosamine 2-epimerase (Hydrolysis), EC 3.2.1.183, 5.1.3.14, 5.1.3.7
   H2O + UDP-N-acetyl-D-glucosamine <-> N-Acetyl-D-mannosamine + H+ + UDP  (cytosol)
   Genes: k141_41_19
2. UDP-N-acetylglucosamine 4-epimerase, EC 5.1.3.2, 5.1.3.7
   UDP-N-acetyl-D-glucosamine <-> UDP-N-acetyl-D-galactosamine  (cytosol)
   Genes: k141_41_92
Subsystem: Aminosugar metabolism

1. UDP-N-acetylglucosamine-N-acetylmuramyl-(pentapeptide)pyrophosphoryl-undecaprenol N-acetylglucosamine transferase, EC 2.4.1.227
   Undecaprenyl-diphospho-N-acetylmuramoyl-L-alanyl-gamma-D-glutamyl-L-lysyl-D-alanyl-D-alanine + UDP-N-acetyl-D-glucosamine -> H+ + Undecaprenyl-diphospho-N-acetylmuramoyl-(N-acetylglucosamine)-L-alanyl-gamma-D-glutamyl-L-lysyl-D-alanyl-D-alanine + UDP  (cytosol)
   Genes: k141_3_151
Subsystem: Peptidoglycan Metabolism